Path2Models BMID000000141120: Fluorobenzoate degradation
Organism: Roseobacter litoralis (strain ATCC 49566 / DSM 6996 / JCM 21268 / NBRC 15278 / OCh 149)
1 reaction and 2 genes.
The model assigns no subsystems; reactions are grouped by the KEGG pathway of their KEGG reaction, so a group may be only a fragment of its pathway. Arrows are two-way because the pipeline did not curate directions.

1. 3,5-dibromo-4-hydroxybenzamide hydro-lyase (nitrile-forming) (MNXR44219_i), EC 4.2.1.84
   H2O + 3,5-dibromo-4-oxidobenzonitrile(1-) <-> 3,5-Dibromo-4-hydroxybenzamide  (intracellular)
   Genes: RLO149_c010030 or RLO149_c010040